AGORA2 Cutibacterium acnes HL030PA1: Histidine metabolism
Organism: Cutibacterium acnes HL030PA1
19 reactions and 25 genes.

reaction | equation | compartment | EC | gene rule | PMID
ATP phosphoribosyltransferase | ATP + 5-Phospho-alpha-D-ribose 1-diphosphate => Diphosphate + 1-(5-Phosphoribosyl)-ATP | cytosol | 2.4.2.17 | 765103.3.1233_1.peg | -
phosphoribosyl-ATP pyrophosphatase | H2O + 1-(5-Phosphoribosyl)-ATP => H+ + Diphosphate + 1-(5-Phosphoribosyl)-AMP | cytosol | 3.6.1.31 | 765103.3.1232_4.peg | -
phosphoribosyl-AMP cyclohydrolase | H2O + 1-(5-Phosphoribosyl)-AMP => 1-(5-Phosphoribosyl)-5-[(5-phosphoribosylamino)methylideneamino]imidazole-4-carboxamide | cytosol | 3.5.4.19 | 765103.3.2190_5.peg | -
1-(5-phosphoribosyl)-5-[(5-phosphoribosylamino)methylideneamino)imidazole-4-carboxamide isomerase | 1-(5-Phosphoribosyl)-5-[(5-phosphoribosylamino)methylideneamino]imidazole-4-carboxamide <=> 5-[(5-phospho-1-deoxyribulos-1-ylamino)methylideneamino]-1-(5-phosphoribosyl)imidazole-4-carboxamide | cytosol | 5.3.1.16 | 765103.3.2161_6.peg | -
Imidazole-glycerol-3-phosphate synthase | L-glutamine + 5-[(5-phospho-1-deoxyribulos-1-ylamino)methylideneamino]-1-(5-phosphoribosyl)imidazole-4-carboxamide => 5-Amino-1-(5-Phospho-D-ribosyl)imidazole-4-carboxamide + D-erythro-1-(Imidazol-4-yl)glycerol 3-phosphate + L-glutamate + H+ | cytosol | 2.4.2.- | 765103.3.2162_7.peg | -
imidazoleglycerol-phosphate dehydratase | D-erythro-1-(Imidazol-4-yl)glycerol 3-phosphate => H2O + 3-(Imidazol-4-yl)-2-oxopropyl phosphate | cytosol | 4.2.1.19 | 765103.3.2163_8.peg | -
Histidinol-phosphate aminotransferase (EC 2.6.1.9) | 2-Oxoglutarate + L-Histidinol phosphate <=> L-glutamate + 3-(Imidazol-4-yl)-2-oxopropyl phosphate | cytosol | 2.6.1.9 | 765103.3.2164_9.peg | -
histidinol-phosphatase | H2O + L-Histidinol phosphate => L-Histidinol + phosphate | cytosol | 3.1.3.15 | 765103.3.2044_12.peg | -
histidinol dehydrogenase | H2O + L-Histidinol + 2 NAD+ => 3 H+ + L-histidine + 2 NADH | cytosol | 1.1.1.23 | 765103.3.2165_15.peg | -
Histidase | L-histidine => Ammonium + Urocanate | cytosol | 4.3.1.3 | HMPREF9601_RS09860 or WP_002518175.1 | -
Urocanase | H2O + Urocanate => 4-Imidazolone-5-propanoate | cytosol | 4.2.1.49 | HMPREF9601_RS09880 or WP_073885329.1 or WP_002530777.1 or HMPREF9601_RS09885 | -
Imidazolonepropionase | 4-Imidazolone-5-propanoate + H2O => N-Formimidoyl-L-glutamate + H+ | cytosol | 3.5.2.7 | HMPREF9601_RS09865 or WP_002516336.1 | -
formimidoylglutamase | N-Formimidoyl-L-glutamate + H2O + H+ => Formamide + L-glutamate | cytosol | 3.5.3.8 | HMPREF9601_RS03310 | -
N-Formimino-L-glutamate iminohydrolase | N-Formimidoyl-L-glutamate + H2O + H+ <=> N-Formyl-L-glutamate + Ammonium | cytosol | 3.5.3.8 | HMPREF9601_RS09870 | -
Nforglu[c] amidohydrolase irreversible | H2O + N-Formyl-L-glutamate => Formate + L-glutamate | cytosol | - | HMPREF9601_RS09875 | -
N-Formyl-L-aspartate amidohydrolase | H2O + N-Formyl-L-aspartate <=> L-aspartate + Formate | cytosol | - | HMPREF9601_RS00625 or WP_002531415.1 | -
L-histidinol:NAD+ oxidoreductase | L-Histidinol + NAD+ <=> H+ + L-Histidinal + NADH | cytosol | - | (HMPREF9601_RS01415 or WP_002513561.1) or (HMPREF9601_RS01415 or WP_002513561.1) | -
L-histidinal:NAD+ oxidoreductase | H2O + L-Histidinal + NAD+ => 2 H+ + L-histidine + NADH | cytosol | - | (HMPREF9601_RS01415 or WP_002513561.1) or (HMPREF9601_RS01415 or WP_002513561.1) | -
Imidazole Acetaldeyde Dehydrogenase | H2O + imidazole-4-acetaldehyde + NAD+ => 2 H+ + imidazol-4-ylacetate + NADH | cytosol | 1.2.1.3 | WP_002516030.1 | -